One subsystem of AGORA2 Streptococcus pneumoniae SPAR55, a genome-scale metabolic model of Streptococcus pneumoniae SPAR55, version 2.01: 11 reactions and 1 gene.

- Adenosyl cobyrinate diamide + 4 ATP + 4 L-glutamine + 4 H2O => adenosyl-cobyric acid + 4 ADP + 4 L-glutamate + 4 H+ + 4 phosphate in the cytosol. adenosylcobyric acid synthase (glutamine-hydrolysing) (EC 6.3.5.10), encoded by 1159211.3.1439.peg.
- ATP + Cobinamide + H+ <=> Adenosyl cobinamide + triphosphate(5-) in the cytosol. Cobinamide adenyltransferase (EC 2.5.1.17), no gene assigned.
- Adenosyl cobinamide + ATP => Adenosyl cobinamide phosphate + ADP + H+ in the cytosol. Adenosyl cobinamide kinase (EC 2.7.1.156), no gene assigned.
- Adenosyl cobinamide phosphate + GTP + H+ => Adenosine-GDP-cobinamide + Diphosphate in the cytosol. Adenosyl cobinamide phosphate guanyltransferase (EC 2.7.1.156), no gene assigned.
- Adenosine-GDP-cobinamide + N1-(alpha-D-ribosyl)-5,6-dimethylbenzimidazole => Adenosylcobalamin + GMP + H+ in the cytosol. Adenosylcobalamin 5-phosphate synthase (EC 3.1.3.73), no gene assigned.
- 2 S-Adenosyl-L-methionine + Coproporphyrinogen III => 2 CO2 + 2 5-Deoxyadenosine + 2 L-methionine + Protoporphyrinogen IX in the cytosol. Oxygen Independent coproporphyrinogen-III oxidase (EC 1.3.99.22), no gene assigned.
- 3 Fumarate + Protoporphyrinogen IX => Protoporphyrin + 3 Succinate in the cytosol. protoporphyrinogen oxidase (anaerobic) (EC 1.3.3.4), no gene assigned.
- N1-(5-Phospho-alpha-D-ribosyl)-5,6-dimethylbenzimidazole + H2O => phosphate + N1-(alpha-D-ribosyl)-5,6-dimethylbenzimidazole in the cytosol. alpha-ribazole 5-phosphate phosphatase (EC 3.1.3.-), no gene assigned.
- 2 S-Adenosyl-L-methionine + Uroporphyrinogen III => 2 S-Adenosyl-L-homocysteine + dihydrosirohydrochlorin + H+ in the cytosol. uroporphyrinogen methyltransferase (EC 2.1.1.107), no gene assigned.
- dihydrosirohydrochlorin + NAD+ => H+ + NADH + sirohydrochlorin in the cytosol. sirohydrochlorin dehydrogenase (NAD) (EC 1.3.1.76, 2.1.1.107), no gene assigned.
- Fe2+ + sirohydrochlorin => 3 H+ + Siroheme in the cytosol. sirohydrochlorin ferrochelatase (EC 2.1.1.107, 1.3.1.76, 4.99.1.4), no gene assigned.

Subsystem: Vitamin B12 metabolism